# Fructose and mannose metabolism - Bradyrhizobium sp. BF49
KEGG pathway brad00051
Organism: Bradyrhizobium sp. BF49 (Prokaryotes > Bacteria > Alphaproteobacteria > Bradyrhizobium)
The steps and any description are KEGG's general ones. This genome's genes are matched to them by orthology.
Class: Metabolism > Carbohydrate metabolism

## GDP-Man biosynthesis, Fru-6P => GDP-Man (module M01000, complete in this genome)
1) D-Fructose 6-phosphate <=> D-Mannose 6-phosphate. D-Mannose 6-phosphate <=> D-Fructose 6-phosphate (R00772, EC 5.3.1.8). Catalysed by mannose-6-phosphate isomerase: BF49_5127; mannose-1-phosphate guanylyltransferase / mannose-6-phosphate isomerase: BF49_2432, BF49_5727.
2) D-Mannose 6-phosphate <=> D-Mannose 1-phosphate (R01818, EC 5.4.2.8). Catalysed by phosphomannomutase / phosphoglucomutase: BF49_3501.
3) D-Mannose 1-phosphate => GDP-mannose. GTP + D-Mannose 1-phosphate <=> Diphosphate + GDP-mannose (R00885, EC 2.7.7.13). Catalysed by mannose-1-phosphate guanylyltransferase / mannose-6-phosphate isomerase: BF49_2432, BF49_5727.

## GDP-L-Fuc biosynthesis, GDP-Man => GDP-L-Fuc (module M01016, complete in this genome)
1) GDP-mannose => GDP-4-dehydro-6-deoxy-D-mannose. GDP-mannose <=> GDP-4-dehydro-6-deoxy-D-mannose + H2O (R00888, EC 4.2.1.47). Catalysed by GDPmannose 4,6-dehydratase: BF49_2431, BF49_5676.
2) GDP-4-dehydro-6-deoxy-D-mannose => GDP-L-fucose. GDP-L-fucose + NADP+ <=> GDP-4-dehydro-6-deoxy-D-mannose + NADPH + H+ (R05692, EC 1.1.1.271). Catalysed by GDP-L-fucose synthase: BF49_2430, BF49_5675.

## Further reactions
* D-Fructose => D-Fructose 6-phosphate. ATP + D-Fructose <=> ADP + D-Fructose 6-phosphate (R00760, EC 2.7.1.4). Catalysed by fructokinase: BF49_1459.
* D-Fructose 1,6-bisphosphate => D-Fructose 6-phosphate. D-Fructose 1,6-bisphosphate + H2O <=> D-Fructose 6-phosphate + Orthophosphate (R00762, EC 3.1.3.11). Catalysed by fructose-1,6-bisphosphatase I: BF49_2164; fructose-1,6-bisphosphatase II / sedoheptulose-1,7-bisphosphatase: BF49_0688.
* D-Fructose 1,6-bisphosphate <=> D-Glyceraldehyde 3-phosphate. D-Fructose 1,6-bisphosphate <=> Glycerone phosphate + D-Glyceraldehyde 3-phosphate (R01068, EC 4.1.2.13). Catalysed by fructose-bisphosphate aldolase, class I: BF49_4298; fructose-bisphosphate aldolase, class II: BF49_2161, BF49_4299.
* D-Glyceraldehyde 3-phosphate <=> Glycerone phosphate (R01015, EC 5.3.1.1). Catalysed by triosephosphate isomerase (TIM): BF49_6739.
* D-Fructose 1-phosphate <=> Glycerone phosphate + D-Glyceraldehyde (R02568, EC 4.1.2.13). Catalysed by fructose-bisphosphate aldolase, class I: BF49_4298; fructose-bisphosphate aldolase, class II: BF49_2161, BF49_4299.
* D-Mannose => D-Mannose 6-phosphate. Protein N(pi)-phospho-L-histidine + D-Mannose <=> Protein histidine + D-Mannose 6-phosphate (R02630, EC 2.7.1.191). Catalysed by mannose PTS system EIIA component: BF49_3952.
* 2-Dehydro-3-deoxy-L-rhamnonate => 2,4-Diketo-3-deoxy-L-fuconate. 2-Dehydro-3-deoxy-L-rhamnonate + NAD+ <=> 2,4-Diketo-3-deoxy-L-fuconate + NADH + H+ (R11339, EC 1.1.1.401). Catalysed by 2-dehydro-3-deoxy-L-rhamnonate dehydrogenase (NAD+): BF49_1142.
* alpha-D-Glucose <=> D-Fructose (R00878, EC 5.3.1.5). Catalysed by xylose isomerase: BF49_3898.
* L-Fuculose 1-phosphate => (S)-Lactaldehyde + Glycerone phosphate. L-Fuculose 1-phosphate <=> Glycerone phosphate + (S)-Lactaldehyde (R02262, EC 4.1.2.17). Catalysed by L-fuculose-phosphate aldolase: BF49_1326, BF49_5423.
* L-Fucose => L-Fucono-1,5-lactone. L-Fucose + NAD+ <=> L-Fucono-1,5-lactone + NADH + H+ (R08926, EC 1.1.1.122). Catalysed by D-threo-aldose 1-dehydrogenase: BF49_1311, BF49_3902.
* L-Fucono-1,5-lactone => L-Fuconate. L-Fucono-1,5-lactone + H2O <=> L-Fuconate (R10689, EC 3.1.1.120). Catalysed by L-fucono-1,5-lactonase: BF49_3903.
* 2-Dehydro-3-deoxy-L-fuconate => 2,4-Diketo-3-deoxy-L-fuconate. 2-Dehydro-3-deoxy-L-fuconate + NAD+ <=> 2,4-Diketo-3-deoxy-L-fuconate + NADH + H+ (R10690, EC 1.1.1.434). Catalysed by 2-dehydro-3-deoxy-L-fuconate 4-dehydrogenase: BF49_1141.

## Modules complete in this genome
* GDP-L-Fuc biosynthesis, GDP-Man => GDP-L-Fuc (M01016)
* GDP-Man biosynthesis, Fru-6P => GDP-Man (M01000)
